One subsystem of The Consensus Genome-Scale Metabolic Model of Yeast (hongzhonglu/digital_cell_course), a genome-scale metabolic model of Saccharomyces cerevisiae S288C: 142 reactions and 14 genes.

reaction | equation | compartment | EC | gene rule | PMID
4PP-IP5 depyrophosphorylation to IP6 | 4-diphospho-1D-myo-inositol pentakisphosphate + H2O → H+ + myo-inositol hexakisphosphate + phosphate | cytoplasm | 2.7.4.21, 2.7.4.24, 3.6.1.52, 3.6.1.60 | VIP1 [YLR410W] or DDP1 [YOR163W] | 17412958
5-diphosphoinositol-1,2,3,4,6-pentakisphosphate diphosphohydrolase | 5-diphospho-1D-myo-inositol pentakisphosphate + H2O → H+ + myo-inositol hexakisphosphate + phosphate | cytoplasm | 3.6.1.52, 3.6.1.60 | DDP1 [YOR163W] | 10419486
6PP-IP5 depyrophosphorylation to IP6 | 6-diphospho-1D-myo-inositol pentakisphosphate + H2O → H+ + myo-inositol hexakisphosphate + phosphate | cytoplasm | 2.7.4.21, 2.7.4.24, 3.6.1.52, 3.6.1.60 | VIP1 [YLR410W] or DDP1 [YOR163W] | 17412958
diphosphoinositol-1,3,4,6-tetrakisphosphate diphosphohydrolase | 5,6-bis(diphospho)-1D-myo-inositol tetrakisphosphate + 3 H2O → 3 H+ + myo-inositol 1,3,4,5,6-pentakisphosphate + 3 phosphate | cytoplasm | 3.6.1.52, 3.6.1.60 | DDP1 [YOR163W] | 10419486
myo-inositol-1-phosphate synthase | D-glucose 6-phosphate → 1D-myo-inositol 1-phosphate | cytoplasm | 5.5.1.4 | INO1 [YJL153C] | -
myo-inositol 1-phosphatase | 1D-myo-inositol 1-phosphate + H2O → myo-inositol + phosphate | cytoplasm | 3.1.3.25 | INM2 [YDR287W] or INM1 [YHR046C] | 10844654
PI synthase (1-16:0, 2-16:1), ER membrane | CDP-diacylglycerol (1-16:0, 2-16:1) + myo-inositol → 2 H+ + CMP + 1-phosphatidyl-1D-myo-inositol (1-16:0, 2-16:1) | endoplasmic reticulum membrane | 2.7.8.11 | PIS1 [YPR113W] | 22345606
PI synthase (1-16:1, 2-16:1), ER membrane | CDP-diacylglycerol (1-16:1, 2-16:1) + myo-inositol → 2 H+ + CMP + 1-phosphatidyl-1D-myo-inositol (1-16:1, 2-16:1) | endoplasmic reticulum membrane | 2.7.8.11 | PIS1 [YPR113W] | 22345606
PI synthase (1-18:0, 2-16:1), ER membrane | CDP-diacylglycerol (1-18:0, 2-16:1) + myo-inositol → 2 H+ + CMP + 1-phosphatidyl-1D-myo-inositol (1-18:0, 2-16:1) | endoplasmic reticulum membrane | 2.7.8.11 | PIS1 [YPR113W] | 22345606
PI synthase (1-18:1, 2-16:1), ER membrane | CDP-diacylglycerol (1-18:1, 2-16:1) + myo-inositol → 2 H+ + CMP + 1-phosphatidyl-1D-myo-inositol (1-18:1, 2-16:1) | endoplasmic reticulum membrane | 2.7.8.11 | PIS1 [YPR113W] | 22345606
PI synthase (1-16:0, 2-18:1), ER membrane | CDP-diacylglycerol (1-16:0, 2-18:1) + myo-inositol → 2 H+ + CMP + 1-phosphatidyl-1D-myo-inositol (1-16:0, 2-18:1) | endoplasmic reticulum membrane | 2.7.8.11 | PIS1 [YPR113W] | 22345606
PI synthase (1-16:1, 2-18:1), ER membrane | CDP-diacylglycerol (1-16:1, 2-18:1) + myo-inositol → 2 H+ + CMP + 1-phosphatidyl-1D-myo-inositol (1-16:1, 2-18:1) | endoplasmic reticulum membrane | 2.7.8.11 | PIS1 [YPR113W] | 22345606
PI synthase (1-18:0, 2-18:1), ER membrane | CDP-diacylglycerol (1-18:0, 2-18:1) + myo-inositol → 2 H+ + CMP + 1-phosphatidyl-1D-myo-inositol (1-18:0, 2-18:1) | endoplasmic reticulum membrane | 2.7.8.11 | PIS1 [YPR113W] | 22345606
PI synthase (1-18:1, 2-18:1), ER membrane | CDP-diacylglycerol (1-18:1, 2-18:1) + myo-inositol → 2 H+ + CMP + 1-phosphatidyl-1D-myo-inositol (1-18:1, 2-18:1) | endoplasmic reticulum membrane | 2.7.8.11 | PIS1 [YPR113W] | 22345606
PI 3-P 5-kinase (1-16:0, 2-16:1), vacuolar membrane | H+ + ATP + 1-phosphatidyl-1D-myo-inositol 3-phosphate (1-16:0, 2-16:1) → ADP + 1-phosphatidyl-1D-myo-inositol 3,5-bisphosphate (1-16:0, 2-16:1) | vacuolar membrane | 2.7.1.150 | FAB1 [YFR019W] | 22345606
PI 3-P 5-kinase (1-16:1, 2-16:1), vacuolar membrane | H+ + ATP + 1-phosphatidyl-1D-myo-inositol 3-phosphate (1-16:1, 2-16:1) → ADP + 1-phosphatidyl-1D-myo-inositol 3,5-bisphosphate (1-16:1, 2-16:1) | vacuolar membrane | 2.7.1.150 | FAB1 [YFR019W] | 22345606
PI 3-P 5-kinase (1-18:0, 2-16:1), vacuolar membrane | H+ + ATP + 1-phosphatidyl-1D-myo-inositol 3-phosphate (1-18:0, 2-16:1) → ADP + 1-phosphatidyl-1D-myo-inositol 3,5-bisphosphate (1-18:0, 2-16:1) | vacuolar membrane | 2.7.1.150 | FAB1 [YFR019W] | 22345606
PI 3-P 5-kinase (1-18:1, 2-16:1), vacuolar membrane | H+ + ATP + 1-phosphatidyl-1D-myo-inositol 3-phosphate (1-18:1, 2-16:1) → ADP + 1-phosphatidyl-1D-myo-inositol 3,5-bisphosphate (1-18:1, 2-16:1) | vacuolar membrane | 2.7.1.150 | FAB1 [YFR019W] | 22345606
PI 3-P 5-kinase (1-16:0, 2-18:1), vacuolar membrane | H+ + ATP + 1-phosphatidyl-1D-myo-inositol 3-phosphate (1-16:0, 2-18:1) → ADP + 1-phosphatidyl-1D-myo-inositol 3,5-bisphosphate (1-16:0, 2-18:1) | vacuolar membrane | 2.7.1.150 | FAB1 [YFR019W] | 22345606
PI 3-P 5-kinase (1-16:1, 2-18:1), vacuolar membrane | H+ + ATP + 1-phosphatidyl-1D-myo-inositol 3-phosphate (1-16:1, 2-18:1) → ADP + 1-phosphatidyl-1D-myo-inositol 3,5-bisphosphate (1-16:1, 2-18:1) | vacuolar membrane | 2.7.1.150 | FAB1 [YFR019W] | 22345606
PI 3-P 5-kinase (1-18:0, 2-18:1), vacuolar membrane | H+ + ATP + 1-phosphatidyl-1D-myo-inositol 3-phosphate (1-18:0, 2-18:1) → ADP + 1-phosphatidyl-1D-myo-inositol 3,5-bisphosphate (1-18:0, 2-18:1) | vacuolar membrane | 2.7.1.150 | FAB1 [YFR019W] | 22345606
PI 3-P 5-kinase (1-18:1, 2-18:1), vacuolar membrane | H+ + ATP + 1-phosphatidyl-1D-myo-inositol 3-phosphate (1-18:1, 2-18:1) → ADP + 1-phosphatidyl-1D-myo-inositol 3,5-bisphosphate (1-18:1, 2-18:1) | vacuolar membrane | 2.7.1.150 | FAB1 [YFR019W] | 22345606
PI 4,5-P2 phospholipase C (1-16:0, 2-16:1), cytoplasm | H2O + 1-phosphatidyl-1D-myo-inositol 4,5-bisphosphate (1-16:0, 2-16:1) → 6 H+ + diglyceride (1-16:0, 2-16:1) + 1D-myo-inositol 1,4,5-trisphosphate | cytoplasm | 3.1.4.11 | PLC1 [YPL268W] | 17382260
PI 4,5-P2 phospholipase C (1-16:1, 2-16:1), cytoplasm | H2O + 1-phosphatidyl-1D-myo-inositol 4,5-bisphosphate (1-16:1, 2-16:1) → 6 H+ + 1D-myo-inositol 1,4,5-trisphosphate + diglyceride (1-16:1, 2-16:1) | cytoplasm | 3.1.4.11 | PLC1 [YPL268W] | 17382260
PI 4,5-P2 phospholipase C (1-18:0, 2-16:1), cytoplasm | H2O + 1-phosphatidyl-1D-myo-inositol 4,5-bisphosphate (1-18:0, 2-16:1) → 6 H+ + 1D-myo-inositol 1,4,5-trisphosphate + diglyceride (1-18:0, 2-16:1) | cytoplasm | 3.1.4.11 | PLC1 [YPL268W] | 17382260
PI 4,5-P2 phospholipase C (1-18:1, 2-16:1), cytoplasm | H2O + 1-phosphatidyl-1D-myo-inositol 4,5-bisphosphate (1-18:1, 2-16:1) → 6 H+ + 1D-myo-inositol 1,4,5-trisphosphate + diglyceride (1-18:1, 2-16:1) | cytoplasm | 3.1.4.11 | PLC1 [YPL268W] | 17382260
PI 4,5-P2 phospholipase C (1-16:0, 2-18:1), cytoplasm | H2O + 1-phosphatidyl-1D-myo-inositol 4,5-bisphosphate (1-16:0, 2-18:1) → 6 H+ + 1D-myo-inositol 1,4,5-trisphosphate + diglyceride (1-16:0, 2-18:1) | cytoplasm | 3.1.4.11 | PLC1 [YPL268W] | 17382260
PI 4,5-P2 phospholipase C (1-16:1, 2-18:1), cytoplasm | H2O + 1-phosphatidyl-1D-myo-inositol 4,5-bisphosphate (1-16:1, 2-18:1) → 6 H+ + 1D-myo-inositol 1,4,5-trisphosphate + diglyceride (1-16:1, 2-18:1) | cytoplasm | 3.1.4.11 | PLC1 [YPL268W] | 17382260
PI 4,5-P2 phospholipase C (1-18:0, 2-18:1), cytoplasm | H2O + 1-phosphatidyl-1D-myo-inositol 4,5-bisphosphate (1-18:0, 2-18:1) → 6 H+ + 1D-myo-inositol 1,4,5-trisphosphate + diglyceride (1-18:0, 2-18:1) | cytoplasm | 3.1.4.11 | PLC1 [YPL268W] | 17382260
PI 4,5-P2 phospholipase C (1-18:1, 2-18:1), cytoplasm | H2O + 1-phosphatidyl-1D-myo-inositol 4,5-bisphosphate (1-18:1, 2-18:1) → 6 H+ + 1D-myo-inositol 1,4,5-trisphosphate + diglyceride (1-18:1, 2-18:1) | cytoplasm | 3.1.4.11 | PLC1 [YPL268W] | 17382260
PI 4,5-P2 phospholipase C (1-16:0, 2-16:1), nucleus | H2O + 1-phosphatidyl-1D-myo-inositol 4,5-bisphosphate (1-16:0, 2-16:1) → 1D-myo-inositol 1,4,5-trisphosphate + 6 H+ + diglyceride (1-16:0, 2-16:1) | nucleus | 3.1.4.11 | PLC1 [YPL268W] | 17382260
PI 4,5-P2 phospholipase C (1-16:1, 2-16:1), nucleus | H2O + 1-phosphatidyl-1D-myo-inositol 4,5-bisphosphate (1-16:1, 2-16:1) → 1D-myo-inositol 1,4,5-trisphosphate + 6 H+ + diglyceride (1-16:1, 2-16:1) | nucleus | 3.1.4.11 | PLC1 [YPL268W] | 17382260
PI 4,5-P2 phospholipase C (1-18:0, 2-16:1), nucleus | H2O + 1-phosphatidyl-1D-myo-inositol 4,5-bisphosphate (1-18:0, 2-16:1) → 1D-myo-inositol 1,4,5-trisphosphate + 6 H+ + diglyceride (1-18:0, 2-16:1) | nucleus | 3.1.4.11 | PLC1 [YPL268W] | 17382260
PI 4,5-P2 phospholipase C (1-18:1, 2-16:1), nucleus | H2O + 1-phosphatidyl-1D-myo-inositol 4,5-bisphosphate (1-18:1, 2-16:1) → 1D-myo-inositol 1,4,5-trisphosphate + 6 H+ + diglyceride (1-18:1, 2-16:1) | nucleus | 3.1.4.11 | PLC1 [YPL268W] | 17382260
PI 4,5-P2 phospholipase C (1-16:0, 2-18:1), nucleus | H2O + 1-phosphatidyl-1D-myo-inositol 4,5-bisphosphate (1-16:0, 2-18:1) → 1D-myo-inositol 1,4,5-trisphosphate + 6 H+ + diglyceride (1-16:0, 2-18:1) | nucleus | 3.1.4.11 | PLC1 [YPL268W] | 17382260
PI 4,5-P2 phospholipase C (1-16:1, 2-18:1), nucleus | H2O + 1-phosphatidyl-1D-myo-inositol 4,5-bisphosphate (1-16:1, 2-18:1) → 1D-myo-inositol 1,4,5-trisphosphate + 6 H+ + diglyceride (1-16:1, 2-18:1) | nucleus | 3.1.4.11 | PLC1 [YPL268W] | 17382260
PI 4,5-P2 phospholipase C (1-18:0, 2-18:1), nucleus | H2O + 1-phosphatidyl-1D-myo-inositol 4,5-bisphosphate (1-18:0, 2-18:1) → 1D-myo-inositol 1,4,5-trisphosphate + 6 H+ + diglyceride (1-18:0, 2-18:1) | nucleus | 3.1.4.11 | PLC1 [YPL268W] | 17382260
PI 4,5-P2 phospholipase C (1-18:1, 2-18:1), nucleus | H2O + 1-phosphatidyl-1D-myo-inositol 4,5-bisphosphate (1-18:1, 2-18:1) → 1D-myo-inositol 1,4,5-trisphosphate + 6 H+ + diglyceride (1-18:1, 2-18:1) | nucleus | 3.1.4.11 | PLC1 [YPL268W] | 17382260
PI 3-P phosphatase (1-16:0, 2-16:1), ER membrane | H2O + 1-phosphatidyl-1D-myo-inositol 3-phosphate (1-16:0, 2-16:1) → 2 H+ + phosphate + 1-phosphatidyl-1D-myo-inositol (1-16:0, 2-16:1) | endoplasmic reticulum membrane | 3.1.3.- | SAC1 [YKL212W] | 22345606
PI 3-P phosphatase (1-16:1, 2-16:1), ER membrane | H2O + 1-phosphatidyl-1D-myo-inositol 3-phosphate (1-16:1, 2-16:1) → 2 H+ + phosphate + 1-phosphatidyl-1D-myo-inositol (1-16:1, 2-16:1) | endoplasmic reticulum membrane | 3.1.3.- | SAC1 [YKL212W] | 22345606
PI 3-P phosphatase (1-18:0, 2-16:1), ER membrane | H2O + 1-phosphatidyl-1D-myo-inositol 3-phosphate (1-18:0, 2-16:1) → 2 H+ + phosphate + 1-phosphatidyl-1D-myo-inositol (1-18:0, 2-16:1) | endoplasmic reticulum membrane | 3.1.3.- | SAC1 [YKL212W] | 22345606
PI 3-P phosphatase (1-18:1, 2-16:1), ER membrane | H2O + 1-phosphatidyl-1D-myo-inositol 3-phosphate (1-18:1, 2-16:1) → 2 H+ + phosphate + 1-phosphatidyl-1D-myo-inositol (1-18:1, 2-16:1) | endoplasmic reticulum membrane | 3.1.3.- | SAC1 [YKL212W] | 22345606
PI 3-P phosphatase (1-16:0, 2-18:1), ER membrane | H2O + 1-phosphatidyl-1D-myo-inositol 3-phosphate (1-16:0, 2-18:1) → 2 H+ + phosphate + 1-phosphatidyl-1D-myo-inositol (1-16:0, 2-18:1) | endoplasmic reticulum membrane | 3.1.3.- | SAC1 [YKL212W] | 22345606
PI 3-P phosphatase (1-16:1, 2-18:1), ER membrane | H2O + 1-phosphatidyl-1D-myo-inositol 3-phosphate (1-16:1, 2-18:1) → 2 H+ + phosphate + 1-phosphatidyl-1D-myo-inositol (1-16:1, 2-18:1) | endoplasmic reticulum membrane | 3.1.3.- | SAC1 [YKL212W] | 22345606
PI 3-P phosphatase (1-18:0, 2-18:1), ER membrane | H2O + 1-phosphatidyl-1D-myo-inositol 3-phosphate (1-18:0, 2-18:1) → 2 H+ + phosphate + 1-phosphatidyl-1D-myo-inositol (1-18:0, 2-18:1) | endoplasmic reticulum membrane | 3.1.3.- | SAC1 [YKL212W] | 22345606
PI 3-P phosphatase (1-18:1, 2-18:1), ER membrane | H2O + 1-phosphatidyl-1D-myo-inositol 3-phosphate (1-18:1, 2-18:1) → 2 H+ + phosphate + 1-phosphatidyl-1D-myo-inositol (1-18:1, 2-18:1) | endoplasmic reticulum membrane | 3.1.3.- | SAC1 [YKL212W] | 22345606
PI 3-P phosphatase (1-16:0, 2-16:1), Golgi membrane | H2O + 1-phosphatidyl-1D-myo-inositol 3-phosphate (1-16:0, 2-16:1) → phosphate + 2 H+ + 1-phosphatidyl-1D-myo-inositol (1-16:0, 2-16:1) | Golgi membrane | 3.1.3.- | SAC1 [YKL212W] | 22345606
PI 3-P phosphatase (1-16:1, 2-16:1), Golgi membrane | H2O + 1-phosphatidyl-1D-myo-inositol 3-phosphate (1-16:1, 2-16:1) → phosphate + 2 H+ + 1-phosphatidyl-1D-myo-inositol (1-16:1, 2-16:1) | Golgi membrane | 3.1.3.- | SAC1 [YKL212W] | 22345606
PI 3-P phosphatase (1-18:0, 2-16:1), Golgi membrane | H2O + 1-phosphatidyl-1D-myo-inositol 3-phosphate (1-18:0, 2-16:1) → phosphate + 2 H+ + 1-phosphatidyl-1D-myo-inositol (1-18:0, 2-16:1) | Golgi membrane | 3.1.3.- | SAC1 [YKL212W] | 22345606
PI 3-P phosphatase (1-18:1, 2-16:1), Golgi membrane | H2O + 1-phosphatidyl-1D-myo-inositol 3-phosphate (1-18:1, 2-16:1) → phosphate + 2 H+ + 1-phosphatidyl-1D-myo-inositol (1-18:1, 2-16:1) | Golgi membrane | 3.1.3.- | SAC1 [YKL212W] | 22345606
PI 3-P phosphatase (1-16:0, 2-18:1), Golgi membrane | H2O + 1-phosphatidyl-1D-myo-inositol 3-phosphate (1-16:0, 2-18:1) → phosphate + 2 H+ + 1-phosphatidyl-1D-myo-inositol (1-16:0, 2-18:1) | Golgi membrane | 3.1.3.- | SAC1 [YKL212W] | 22345606
PI 3-P phosphatase (1-16:1, 2-18:1), Golgi membrane | H2O + 1-phosphatidyl-1D-myo-inositol 3-phosphate (1-16:1, 2-18:1) → phosphate + 2 H+ + 1-phosphatidyl-1D-myo-inositol (1-16:1, 2-18:1) | Golgi membrane | 3.1.3.- | SAC1 [YKL212W] | 22345606
PI 3-P phosphatase (1-18:0, 2-18:1), Golgi membrane | H2O + 1-phosphatidyl-1D-myo-inositol 3-phosphate (1-18:0, 2-18:1) → phosphate + 2 H+ + 1-phosphatidyl-1D-myo-inositol (1-18:0, 2-18:1) | Golgi membrane | 3.1.3.- | SAC1 [YKL212W] | 22345606
PI 3-P phosphatase (1-18:1, 2-18:1), Golgi membrane | H2O + 1-phosphatidyl-1D-myo-inositol 3-phosphate (1-18:1, 2-18:1) → phosphate + 2 H+ + 1-phosphatidyl-1D-myo-inositol (1-18:1, 2-18:1) | Golgi membrane | 3.1.3.- | SAC1 [YKL212W] | 22345606
PI 4-P phosphatase (1-16:0, 2-16:1), Golgi membrane | H2O + 1-phosphatidyl-1D-myo-inositol 4-phosphate (1-16:0, 2-16:1) → phosphate + 2 H+ + 1-phosphatidyl-1D-myo-inositol (1-16:0, 2-16:1) | Golgi membrane | 3.1.3.- | SAC1 [YKL212W] | 22345606
PI 4-P phosphatase (1-16:1, 2-16:1), Golgi membrane | H2O + 1-phosphatidyl-1D-myo-inositol 4-phosphate (1-16:1, 2-16:1) → phosphate + 2 H+ + 1-phosphatidyl-1D-myo-inositol (1-16:1, 2-16:1) | Golgi membrane | 3.1.3.- | SAC1 [YKL212W] | 22345606
PI 4-P phosphatase (1-18:0, 2-16:1), Golgi membrane | H2O + 1-phosphatidyl-1D-myo-inositol 4-phosphate (1-18:0, 2-16:1) → phosphate + 2 H+ + 1-phosphatidyl-1D-myo-inositol (1-18:0, 2-16:1) | Golgi membrane | 3.1.3.- | SAC1 [YKL212W] | 22345606
PI 4-P phosphatase (1-18:1, 2-16:1), Golgi membrane | H2O + 1-phosphatidyl-1D-myo-inositol 4-phosphate (1-18:1, 2-16:1) → phosphate + 2 H+ + 1-phosphatidyl-1D-myo-inositol (1-18:1, 2-16:1) | Golgi membrane | 3.1.3.- | SAC1 [YKL212W] | 22345606
PI 4-P phosphatase (1-16:0, 2-18:1), Golgi membrane | H2O + 1-phosphatidyl-1D-myo-inositol 4-phosphate (1-16:0, 2-18:1) → phosphate + 2 H+ + 1-phosphatidyl-1D-myo-inositol (1-16:0, 2-18:1) | Golgi membrane | 3.1.3.- | SAC1 [YKL212W] | 22345606
PI 4-P phosphatase (1-16:1, 2-18:1), Golgi membrane | H2O + 1-phosphatidyl-1D-myo-inositol 4-phosphate (1-16:1, 2-18:1) → phosphate + 2 H+ + 1-phosphatidyl-1D-myo-inositol (1-16:1, 2-18:1) | Golgi membrane | 3.1.3.- | SAC1 [YKL212W] | 22345606
PI 4-P phosphatase (1-18:0, 2-18:1), Golgi membrane | H2O + 1-phosphatidyl-1D-myo-inositol 4-phosphate (1-18:0, 2-18:1) → phosphate + 2 H+ + 1-phosphatidyl-1D-myo-inositol (1-18:0, 2-18:1) | Golgi membrane | 3.1.3.- | SAC1 [YKL212W] | 22345606
PI 4-P phosphatase (1-18:1, 2-18:1), Golgi membrane | H2O + 1-phosphatidyl-1D-myo-inositol 4-phosphate (1-18:1, 2-18:1) → phosphate + 2 H+ + 1-phosphatidyl-1D-myo-inositol (1-18:1, 2-18:1) | Golgi membrane | 3.1.3.- | SAC1 [YKL212W] | 22345606
PI 3,5-P2 phosphatase (1-16:0, 2-16:1), cell envelope | H2O + 1-phosphatidyl-1D-myo-inositol 3,5-bisphosphate (1-16:0, 2-16:1) → 2 H+ + 1-phosphatidyl-1D-myo-inositol 3-phosphate (1-16:0, 2-16:1) + phosphate | cell envelope | 3.1.3.-, 3.1.3.36 | INP52 [YNL106C] or INP53 [YOR109W] | 22345606
PI 3-P phosphatase (1-16:0, 2-16:1), cell envelope | H2O + 1-phosphatidyl-1D-myo-inositol 3-phosphate (1-16:0, 2-16:1) → 2 H+ + 1-phosphatidyl-1D-myo-inositol (1-16:0, 2-16:1) + phosphate | cell envelope | 3.1.3.-, 3.1.3.36 | INP52 [YNL106C] or INP53 [YOR109W] | 22345606
PI 3,5-P2 phosphatase (1-16:1, 2-16:1), cell envelope | H2O + 1-phosphatidyl-1D-myo-inositol 3,5-bisphosphate (1-16:1, 2-16:1) → 2 H+ + phosphate + 1-phosphatidyl-1D-myo-inositol 3-phosphate (1-16:1, 2-16:1) | cell envelope | 3.1.3.-, 3.1.3.36 | INP52 [YNL106C] or INP53 [YOR109W] | 22345606
PI 3-P phosphatase (1-16:1, 2-16:1), cell envelope | H2O + 1-phosphatidyl-1D-myo-inositol 3-phosphate (1-16:1, 2-16:1) → 2 H+ + 1-phosphatidyl-1D-myo-inositol (1-16:1, 2-16:1) + phosphate | cell envelope | 3.1.3.-, 3.1.3.36 | INP52 [YNL106C] or INP53 [YOR109W] | 22345606
PI 3,5-P2 phosphatase (1-18:0, 2-16:1), cell envelope | H2O + 1-phosphatidyl-1D-myo-inositol 3,5-bisphosphate (1-18:0, 2-16:1) → 2 H+ + phosphate + 1-phosphatidyl-1D-myo-inositol 3-phosphate (1-18:0, 2-16:1) | cell envelope | 3.1.3.-, 3.1.3.36 | INP52 [YNL106C] or INP53 [YOR109W] | 22345606
PI 3-P phosphatase (1-18:0, 2-16:1), cell envelope | H2O + 1-phosphatidyl-1D-myo-inositol 3-phosphate (1-18:0, 2-16:1) → 2 H+ + 1-phosphatidyl-1D-myo-inositol (1-18:0, 2-16:1) + phosphate | cell envelope | 3.1.3.-, 3.1.3.36 | INP52 [YNL106C] or INP53 [YOR109W] | 22345606
PI 3,5-P2 phosphatase (1-18:1, 2-16:1), cell envelope | H2O + 1-phosphatidyl-1D-myo-inositol 3,5-bisphosphate (1-18:1, 2-16:1) → 2 H+ + phosphate + 1-phosphatidyl-1D-myo-inositol 3-phosphate (1-18:1, 2-16:1) | cell envelope | 3.1.3.-, 3.1.3.36 | INP52 [YNL106C] or INP53 [YOR109W] | 22345606
PI 3-P phosphatase (1-18:1, 2-16:1), cell envelope | H2O + 1-phosphatidyl-1D-myo-inositol 3-phosphate (1-18:1, 2-16:1) → 2 H+ + 1-phosphatidyl-1D-myo-inositol (1-18:1, 2-16:1) + phosphate | cell envelope | 3.1.3.-, 3.1.3.36 | INP52 [YNL106C] or INP53 [YOR109W] | 22345606
PI 3,5-P2 phosphatase (1-16:0, 2-18:1), cell envelope | H2O + 1-phosphatidyl-1D-myo-inositol 3,5-bisphosphate (1-16:0, 2-18:1) → 2 H+ + phosphate + 1-phosphatidyl-1D-myo-inositol 3-phosphate (1-16:0, 2-18:1) | cell envelope | 3.1.3.-, 3.1.3.36 | INP52 [YNL106C] or INP53 [YOR109W] | 22345606
PI 3-P phosphatase (1-16:0, 2-18:1), cell envelope | H2O + 1-phosphatidyl-1D-myo-inositol 3-phosphate (1-16:0, 2-18:1) → 2 H+ + 1-phosphatidyl-1D-myo-inositol (1-16:0, 2-18:1) + phosphate | cell envelope | 3.1.3.-, 3.1.3.36 | INP52 [YNL106C] or INP53 [YOR109W] | 22345606
PI 3,5-P2 phosphatase (1-16:1, 2-18:1), cell envelope | H2O + 1-phosphatidyl-1D-myo-inositol 3,5-bisphosphate (1-16:1, 2-18:1) → 2 H+ + phosphate + 1-phosphatidyl-1D-myo-inositol 3-phosphate (1-16:1, 2-18:1) | cell envelope | 3.1.3.-, 3.1.3.36 | INP52 [YNL106C] or INP53 [YOR109W] | 22345606
PI 3-P phosphatase (1-16:1, 2-18:1), cell envelope | H2O + 1-phosphatidyl-1D-myo-inositol 3-phosphate (1-16:1, 2-18:1) → 2 H+ + 1-phosphatidyl-1D-myo-inositol (1-16:1, 2-18:1) + phosphate | cell envelope | 3.1.3.-, 3.1.3.36 | INP52 [YNL106C] or INP53 [YOR109W] | 22345606
PI 3,5-P2 phosphatase (1-18:0, 2-18:1), cell envelope | H2O + 1-phosphatidyl-1D-myo-inositol 3,5-bisphosphate (1-18:0, 2-18:1) → 2 H+ + phosphate + 1-phosphatidyl-1D-myo-inositol 3-phosphate (1-18:0, 2-18:1) | cell envelope | 3.1.3.-, 3.1.3.36 | INP52 [YNL106C] or INP53 [YOR109W] | 22345606
PI 3-P phosphatase (1-18:0, 2-18:1), cell envelope | H2O + 1-phosphatidyl-1D-myo-inositol 3-phosphate (1-18:0, 2-18:1) → 2 H+ + 1-phosphatidyl-1D-myo-inositol (1-18:0, 2-18:1) + phosphate | cell envelope | 3.1.3.-, 3.1.3.36 | INP52 [YNL106C] or INP53 [YOR109W] | 22345606
PI 3,5-P2 phosphatase (1-18:1, 2-18:1), cell envelope | H2O + 1-phosphatidyl-1D-myo-inositol 3,5-bisphosphate (1-18:1, 2-18:1) → 2 H+ + phosphate + 1-phosphatidyl-1D-myo-inositol 3-phosphate (1-18:1, 2-18:1) | cell envelope | 3.1.3.-, 3.1.3.36 | INP52 [YNL106C] or INP53 [YOR109W] | 22345606
PI 3-P phosphatase (1-18:1, 2-18:1), cell envelope | H2O + 1-phosphatidyl-1D-myo-inositol 3-phosphate (1-18:1, 2-18:1) → 2 H+ + 1-phosphatidyl-1D-myo-inositol (1-18:1, 2-18:1) + phosphate | cell envelope | 3.1.3.-, 3.1.3.36 | INP52 [YNL106C] or INP53 [YOR109W] | 22345606
PI 3,5-P2 phosphatase (1-16:0, 2-16:1), cytoplasm | H2O + 1-phosphatidyl-1D-myo-inositol 3,5-bisphosphate (1-16:0, 2-16:1) → 2 H+ + phosphate + 1-phosphatidyl-1D-myo-inositol 3-phosphate (1-16:0, 2-16:1) | cytoplasm | 3.1.3.-, 3.1.3.36 | INP52 [YNL106C] or INP53 [YOR109W] | 22345606
PI 3-P phosphatase (1-16:0, 2-16:1), cytoplasm | H2O + 1-phosphatidyl-1D-myo-inositol 3-phosphate (1-16:0, 2-16:1) → 2 H+ + phosphate + 1-phosphatidyl-1D-myo-inositol (1-16:0, 2-16:1) | cytoplasm | 3.1.3.-, 3.1.3.36, 3.1.3.64 | YMR1 [YJR110W] or INP52 [YNL106C] or INP53 [YOR109W] | 22345606
PI 3,5-P2 phosphatase (1-16:1, 2-16:1), cytoplasm | H2O + 1-phosphatidyl-1D-myo-inositol 3,5-bisphosphate (1-16:1, 2-16:1) → 2 H+ + phosphate + 1-phosphatidyl-1D-myo-inositol 3-phosphate (1-16:1, 2-16:1) | cytoplasm | 3.1.3.-, 3.1.3.36 | INP52 [YNL106C] or INP53 [YOR109W] | 22345606
PI 3-P phosphatase (1-16:1, 2-16:1), cytoplasm | H2O + 1-phosphatidyl-1D-myo-inositol 3-phosphate (1-16:1, 2-16:1) → 2 H+ + phosphate + 1-phosphatidyl-1D-myo-inositol (1-16:1, 2-16:1) | cytoplasm | 3.1.3.-, 3.1.3.36, 3.1.3.64 | YMR1 [YJR110W] or INP52 [YNL106C] or INP53 [YOR109W] | 22345606
PI 3,5-P2 phosphatase (1-18:0, 2-16:1), cytoplasm | H2O + 1-phosphatidyl-1D-myo-inositol 3,5-bisphosphate (1-18:0, 2-16:1) → 2 H+ + phosphate + 1-phosphatidyl-1D-myo-inositol 3-phosphate (1-18:0, 2-16:1) | cytoplasm | 3.1.3.-, 3.1.3.36 | INP52 [YNL106C] or INP53 [YOR109W] | 22345606
PI 3-P phosphatase (1-18:0, 2-16:1), cytoplasm | H2O + 1-phosphatidyl-1D-myo-inositol 3-phosphate (1-18:0, 2-16:1) → 2 H+ + phosphate + 1-phosphatidyl-1D-myo-inositol (1-18:0, 2-16:1) | cytoplasm | 3.1.3.-, 3.1.3.36, 3.1.3.64 | YMR1 [YJR110W] or INP52 [YNL106C] or INP53 [YOR109W] | 22345606
PI 3,5-P2 phosphatase (1-18:1, 2-16:1), cytoplasm | H2O + 1-phosphatidyl-1D-myo-inositol 3,5-bisphosphate (1-18:1, 2-16:1) → 2 H+ + phosphate + 1-phosphatidyl-1D-myo-inositol 3-phosphate (1-18:1, 2-16:1) | cytoplasm | 3.1.3.-, 3.1.3.36 | INP52 [YNL106C] or INP53 [YOR109W] | 22345606
PI 3-P phosphatase (1-18:1, 2-16:1), cytoplasm | H2O + 1-phosphatidyl-1D-myo-inositol 3-phosphate (1-18:1, 2-16:1) → 2 H+ + phosphate + 1-phosphatidyl-1D-myo-inositol (1-18:1, 2-16:1) | cytoplasm | 3.1.3.-, 3.1.3.36, 3.1.3.64 | YMR1 [YJR110W] or INP52 [YNL106C] or INP53 [YOR109W] | 22345606
PI 3,5-P2 phosphatase (1-16:0, 2-18:1), cytoplasm | H2O + 1-phosphatidyl-1D-myo-inositol 3,5-bisphosphate (1-16:0, 2-18:1) → 2 H+ + phosphate + 1-phosphatidyl-1D-myo-inositol 3-phosphate (1-16:0, 2-18:1) | cytoplasm | 3.1.3.-, 3.1.3.36 | INP52 [YNL106C] or INP53 [YOR109W] | 22345606
PI 3-P phosphatase (1-16:0, 2-18:1), cytoplasm | H2O + 1-phosphatidyl-1D-myo-inositol 3-phosphate (1-16:0, 2-18:1) → 2 H+ + phosphate + 1-phosphatidyl-1D-myo-inositol (1-16:0, 2-18:1) | cytoplasm | 3.1.3.-, 3.1.3.36, 3.1.3.64 | YMR1 [YJR110W] or INP52 [YNL106C] or INP53 [YOR109W] | 22345606
PI 3,5-P2 phosphatase (1-16:1, 2-18:1), cytoplasm | H2O + 1-phosphatidyl-1D-myo-inositol 3,5-bisphosphate (1-16:1, 2-18:1) → 2 H+ + phosphate + 1-phosphatidyl-1D-myo-inositol 3-phosphate (1-16:1, 2-18:1) | cytoplasm | 3.1.3.-, 3.1.3.36 | INP52 [YNL106C] or INP53 [YOR109W] | 22345606
PI 3-P phosphatase (1-16:1, 2-18:1), cytoplasm | H2O + 1-phosphatidyl-1D-myo-inositol 3-phosphate (1-16:1, 2-18:1) → 2 H+ + phosphate + 1-phosphatidyl-1D-myo-inositol (1-16:1, 2-18:1) | cytoplasm | 3.1.3.-, 3.1.3.36, 3.1.3.64 | YMR1 [YJR110W] or INP52 [YNL106C] or INP53 [YOR109W] | 22345606
PI 3,5-P2 phosphatase (1-18:0, 2-18:1), cytoplasm | H2O + 1-phosphatidyl-1D-myo-inositol 3,5-bisphosphate (1-18:0, 2-18:1) → 2 H+ + phosphate + 1-phosphatidyl-1D-myo-inositol 3-phosphate (1-18:0, 2-18:1) | cytoplasm | 3.1.3.-, 3.1.3.36 | INP52 [YNL106C] or INP53 [YOR109W] | 22345606
PI 3-P phosphatase (1-18:0, 2-18:1), cytoplasm | H2O + 1-phosphatidyl-1D-myo-inositol 3-phosphate (1-18:0, 2-18:1) → 2 H+ + phosphate + 1-phosphatidyl-1D-myo-inositol (1-18:0, 2-18:1) | cytoplasm | 3.1.3.-, 3.1.3.36, 3.1.3.64 | YMR1 [YJR110W] or INP52 [YNL106C] or INP53 [YOR109W] | 22345606
PI 3,5-P2 phosphatase (1-18:1, 2-18:1), cytoplasm | H2O + 1-phosphatidyl-1D-myo-inositol 3,5-bisphosphate (1-18:1, 2-18:1) → 2 H+ + phosphate + 1-phosphatidyl-1D-myo-inositol 3-phosphate (1-18:1, 2-18:1) | cytoplasm | 3.1.3.-, 3.1.3.36 | INP52 [YNL106C] or INP53 [YOR109W] | 22345606
PI 3-P phosphatase (1-18:1, 2-18:1), cytoplasm | H2O + 1-phosphatidyl-1D-myo-inositol 3-phosphate (1-18:1, 2-18:1) → 2 H+ + phosphate + 1-phosphatidyl-1D-myo-inositol (1-18:1, 2-18:1) | cytoplasm | 3.1.3.-, 3.1.3.36, 3.1.3.64 | YMR1 [YJR110W] or INP52 [YNL106C] or INP53 [YOR109W] | 22345606
PI 4,5-P2 phosphatase (1-16:0, 2-16:1), cell envelope | 1-phosphatidyl-1D-myo-inositol 4,5-bisphosphate (1-16:0, 2-16:1) + H2O → 2 H+ + 1-phosphatidyl-1D-myo-inositol 4-phosphate (1-16:0, 2-16:1) + phosphate | cell envelope | 3.1.3.-, 3.1.3.36 | INP51 [YIL002C] or INP52 [YNL106C] or INP53 [YOR109W] | 22345606
PI 4-P phosphatase (1-16:0, 2-16:1), cell envelope | 1-phosphatidyl-1D-myo-inositol 4-phosphate (1-16:0, 2-16:1) + H2O → 2 H+ + 1-phosphatidyl-1D-myo-inositol (1-16:0, 2-16:1) + phosphate | cell envelope | 3.1.3.-, 3.1.3.36 | INP52 [YNL106C] or INP53 [YOR109W] | 22345606
PI 4,5-P2 phosphatase (1-16:1, 2-16:1), cell envelope | 1-phosphatidyl-1D-myo-inositol 4,5-bisphosphate (1-16:1, 2-16:1) + H2O → 2 H+ + 1-phosphatidyl-1D-myo-inositol 4-phosphate (1-16:1, 2-16:1) + phosphate | cell envelope | 3.1.3.-, 3.1.3.36 | INP51 [YIL002C] or INP52 [YNL106C] or INP53 [YOR109W] | 22345606
PI 4-P phosphatase (1-16:1, 2-16:1), cell envelope | 1-phosphatidyl-1D-myo-inositol 4-phosphate (1-16:1, 2-16:1) + H2O → 2 H+ + 1-phosphatidyl-1D-myo-inositol (1-16:1, 2-16:1) + phosphate | cell envelope | 3.1.3.-, 3.1.3.36 | INP52 [YNL106C] or INP53 [YOR109W] | 22345606
PI 4,5-P2 phosphatase (1-18:0, 2-16:1), cell envelope | 1-phosphatidyl-1D-myo-inositol 4,5-bisphosphate (1-18:0, 2-16:1) + H2O → 2 H+ + 1-phosphatidyl-1D-myo-inositol 4-phosphate (1-18:0, 2-16:1) + phosphate | cell envelope | 3.1.3.-, 3.1.3.36 | INP51 [YIL002C] or INP52 [YNL106C] or INP53 [YOR109W] | 22345606
PI 4-P phosphatase (1-18:0, 2-16:1), cell envelope | 1-phosphatidyl-1D-myo-inositol 4-phosphate (1-18:0, 2-16:1) + H2O → 2 H+ + 1-phosphatidyl-1D-myo-inositol (1-18:0, 2-16:1) + phosphate | cell envelope | 3.1.3.-, 3.1.3.36 | INP52 [YNL106C] or INP53 [YOR109W] | 22345606
PI 4,5-P2 phosphatase (1-18:1, 2-16:1), cell envelope | 1-phosphatidyl-1D-myo-inositol 4,5-bisphosphate (1-18:1, 2-16:1) + H2O → 2 H+ + 1-phosphatidyl-1D-myo-inositol 4-phosphate (1-18:1, 2-16:1) + phosphate | cell envelope | 3.1.3.-, 3.1.3.36 | INP51 [YIL002C] or INP52 [YNL106C] or INP53 [YOR109W] | 22345606
PI 4-P phosphatase (1-18:1, 2-16:1), cell envelope | 1-phosphatidyl-1D-myo-inositol 4-phosphate (1-18:1, 2-16:1) + H2O → 2 H+ + 1-phosphatidyl-1D-myo-inositol (1-18:1, 2-16:1) + phosphate | cell envelope | 3.1.3.-, 3.1.3.36 | INP52 [YNL106C] or INP53 [YOR109W] | 22345606
PI 4,5-P2 phosphatase (1-16:0, 2-18:1), cell envelope | 1-phosphatidyl-1D-myo-inositol 4,5-bisphosphate (1-16:0, 2-18:1) + H2O → 2 H+ + 1-phosphatidyl-1D-myo-inositol 4-phosphate (1-16:0, 2-18:1) + phosphate | cell envelope | 3.1.3.-, 3.1.3.36 | INP51 [YIL002C] or INP52 [YNL106C] or INP53 [YOR109W] | 22345606
PI 4-P phosphatase (1-16:0, 2-18:1), cell envelope | 1-phosphatidyl-1D-myo-inositol 4-phosphate (1-16:0, 2-18:1) + H2O → 2 H+ + 1-phosphatidyl-1D-myo-inositol (1-16:0, 2-18:1) + phosphate | cell envelope | 3.1.3.-, 3.1.3.36 | INP52 [YNL106C] or INP53 [YOR109W] | 22345606
PI 4,5-P2 phosphatase (1-16:1, 2-18:1), cell envelope | 1-phosphatidyl-1D-myo-inositol 4,5-bisphosphate (1-16:1, 2-18:1) + H2O → 2 H+ + 1-phosphatidyl-1D-myo-inositol 4-phosphate (1-16:1, 2-18:1) + phosphate | cell envelope | 3.1.3.-, 3.1.3.36 | INP51 [YIL002C] or INP52 [YNL106C] or INP53 [YOR109W] | 22345606
PI 4-P phosphatase (1-16:1, 2-18:1), cell envelope | 1-phosphatidyl-1D-myo-inositol 4-phosphate (1-16:1, 2-18:1) + H2O → 2 H+ + 1-phosphatidyl-1D-myo-inositol (1-16:1, 2-18:1) + phosphate | cell envelope | 3.1.3.-, 3.1.3.36 | INP52 [YNL106C] or INP53 [YOR109W] | 22345606
PI 4,5-P2 phosphatase (1-18:0, 2-18:1), cell envelope | 1-phosphatidyl-1D-myo-inositol 4,5-bisphosphate (1-18:0, 2-18:1) + H2O → 2 H+ + 1-phosphatidyl-1D-myo-inositol 4-phosphate (1-18:0, 2-18:1) + phosphate | cell envelope | 3.1.3.-, 3.1.3.36 | INP51 [YIL002C] or INP52 [YNL106C] or INP53 [YOR109W] | 22345606
PI 4-P phosphatase (1-18:0, 2-18:1), cell envelope | 1-phosphatidyl-1D-myo-inositol 4-phosphate (1-18:0, 2-18:1) + H2O → 2 H+ + 1-phosphatidyl-1D-myo-inositol (1-18:0, 2-18:1) + phosphate | cell envelope | 3.1.3.-, 3.1.3.36 | INP52 [YNL106C] or INP53 [YOR109W] | 22345606
PI 4,5-P2 phosphatase (1-18:1, 2-18:1), cell envelope | 1-phosphatidyl-1D-myo-inositol 4,5-bisphosphate (1-18:1, 2-18:1) + H2O → 2 H+ + 1-phosphatidyl-1D-myo-inositol 4-phosphate (1-18:1, 2-18:1) + phosphate | cell envelope | 3.1.3.-, 3.1.3.36 | INP51 [YIL002C] or INP52 [YNL106C] or INP53 [YOR109W] | 22345606
PI 4-P phosphatase (1-18:1, 2-18:1), cell envelope | 1-phosphatidyl-1D-myo-inositol 4-phosphate (1-18:1, 2-18:1) + H2O → 2 H+ + 1-phosphatidyl-1D-myo-inositol (1-18:1, 2-18:1) + phosphate | cell envelope | 3.1.3.-, 3.1.3.36 | INP52 [YNL106C] or INP53 [YOR109W] | 22345606
PI 4,5-P2 phosphatase (1-16:0, 2-16:1), cytoplasm | H2O + 1-phosphatidyl-1D-myo-inositol 4,5-bisphosphate (1-16:0, 2-16:1) → 2 H+ + phosphate + 1-phosphatidyl-1D-myo-inositol 4-phosphate (1-16:0, 2-16:1) | cytoplasm | 3.1.3.-, 3.1.3.36 | INP51 [YIL002C] or INP52 [YNL106C] or INP53 [YOR109W] | 22345606
PI 4-P phosphatase (1-16:0, 2-16:1), cytoplasm | H2O + 1-phosphatidyl-1D-myo-inositol 4-phosphate (1-16:0, 2-16:1) → 2 H+ + phosphate + 1-phosphatidyl-1D-myo-inositol (1-16:0, 2-16:1) | cytoplasm | 3.1.3.-, 3.1.3.36 | INP52 [YNL106C] or INP53 [YOR109W] | 22345606
PI 4,5-P2 phosphatase (1-16:1, 2-16:1), cytoplasm | H2O + 1-phosphatidyl-1D-myo-inositol 4,5-bisphosphate (1-16:1, 2-16:1) → 2 H+ + phosphate + 1-phosphatidyl-1D-myo-inositol 4-phosphate (1-16:1, 2-16:1) | cytoplasm | 3.1.3.-, 3.1.3.36 | INP51 [YIL002C] or INP52 [YNL106C] or INP53 [YOR109W] | 22345606
PI 4-P phosphatase (1-16:1, 2-16:1), cytoplasm | H2O + 1-phosphatidyl-1D-myo-inositol 4-phosphate (1-16:1, 2-16:1) → 2 H+ + phosphate + 1-phosphatidyl-1D-myo-inositol (1-16:1, 2-16:1) | cytoplasm | 3.1.3.-, 3.1.3.36 | INP52 [YNL106C] or INP53 [YOR109W] | 22345606
PI 4,5-P2 phosphatase (1-18:0, 2-16:1), cytoplasm | H2O + 1-phosphatidyl-1D-myo-inositol 4,5-bisphosphate (1-18:0, 2-16:1) → 2 H+ + phosphate + 1-phosphatidyl-1D-myo-inositol 4-phosphate (1-18:0, 2-16:1) | cytoplasm | 3.1.3.-, 3.1.3.36 | INP51 [YIL002C] or INP52 [YNL106C] or INP53 [YOR109W] | 22345606
PI 4-P phosphatase (1-18:0, 2-16:1), cytoplasm | H2O + 1-phosphatidyl-1D-myo-inositol 4-phosphate (1-18:0, 2-16:1) → 2 H+ + phosphate + 1-phosphatidyl-1D-myo-inositol (1-18:0, 2-16:1) | cytoplasm | 3.1.3.-, 3.1.3.36 | INP52 [YNL106C] or INP53 [YOR109W] | 22345606
PI 4,5-P2 phosphatase (1-18:1, 2-16:1), cytoplasm | H2O + 1-phosphatidyl-1D-myo-inositol 4,5-bisphosphate (1-18:1, 2-16:1) → 2 H+ + phosphate + 1-phosphatidyl-1D-myo-inositol 4-phosphate (1-18:1, 2-16:1) | cytoplasm | 3.1.3.-, 3.1.3.36 | INP51 [YIL002C] or INP52 [YNL106C] or INP53 [YOR109W] | 22345606
PI 4-P phosphatase (1-18:1, 2-16:1), cytoplasm | H2O + 1-phosphatidyl-1D-myo-inositol 4-phosphate (1-18:1, 2-16:1) → 2 H+ + phosphate + 1-phosphatidyl-1D-myo-inositol (1-18:1, 2-16:1) | cytoplasm | 3.1.3.-, 3.1.3.36 | INP52 [YNL106C] or INP53 [YOR109W] | 22345606
PI 4,5-P2 phosphatase (1-16:0, 2-18:1), cytoplasm | H2O + 1-phosphatidyl-1D-myo-inositol 4,5-bisphosphate (1-16:0, 2-18:1) → 2 H+ + phosphate + 1-phosphatidyl-1D-myo-inositol 4-phosphate (1-16:0, 2-18:1) | cytoplasm | 3.1.3.-, 3.1.3.36 | INP51 [YIL002C] or INP52 [YNL106C] or INP53 [YOR109W] | 22345606
PI 4-P phosphatase (1-16:0, 2-18:1), cytoplasm | H2O + 1-phosphatidyl-1D-myo-inositol 4-phosphate (1-16:0, 2-18:1) → 2 H+ + phosphate + 1-phosphatidyl-1D-myo-inositol (1-16:0, 2-18:1) | cytoplasm | 3.1.3.-, 3.1.3.36 | INP52 [YNL106C] or INP53 [YOR109W] | 22345606
PI 4,5-P2 phosphatase (1-16:1, 2-18:1), cytoplasm | H2O + 1-phosphatidyl-1D-myo-inositol 4,5-bisphosphate (1-16:1, 2-18:1) → 2 H+ + phosphate + 1-phosphatidyl-1D-myo-inositol 4-phosphate (1-16:1, 2-18:1) | cytoplasm | 3.1.3.-, 3.1.3.36 | INP51 [YIL002C] or INP52 [YNL106C] or INP53 [YOR109W] | 22345606
PI 4-P phosphatase (1-16:1, 2-18:1), cytoplasm | H2O + 1-phosphatidyl-1D-myo-inositol 4-phosphate (1-16:1, 2-18:1) → 2 H+ + phosphate + 1-phosphatidyl-1D-myo-inositol (1-16:1, 2-18:1) | cytoplasm | 3.1.3.-, 3.1.3.36 | INP52 [YNL106C] or INP53 [YOR109W] | 22345606
PI 4,5-P2 phosphatase (1-18:0, 2-18:1), cytoplasm | H2O + 1-phosphatidyl-1D-myo-inositol 4,5-bisphosphate (1-18:0, 2-18:1) → 2 H+ + phosphate + 1-phosphatidyl-1D-myo-inositol 4-phosphate (1-18:0, 2-18:1) | cytoplasm | 3.1.3.-, 3.1.3.36 | INP51 [YIL002C] or INP52 [YNL106C] or INP53 [YOR109W] | 22345606
PI 4-P phosphatase (1-18:0, 2-18:1), cytoplasm | H2O + 1-phosphatidyl-1D-myo-inositol 4-phosphate (1-18:0, 2-18:1) → 2 H+ + phosphate + 1-phosphatidyl-1D-myo-inositol (1-18:0, 2-18:1) | cytoplasm | 3.1.3.-, 3.1.3.36 | INP52 [YNL106C] or INP53 [YOR109W] | 22345606
PI 4,5-P2 phosphatase (1-18:1, 2-18:1), cytoplasm | H2O + 1-phosphatidyl-1D-myo-inositol 4,5-bisphosphate (1-18:1, 2-18:1) → 2 H+ + phosphate + 1-phosphatidyl-1D-myo-inositol 4-phosphate (1-18:1, 2-18:1) | cytoplasm | 3.1.3.-, 3.1.3.36 | INP51 [YIL002C] or INP52 [YNL106C] or INP53 [YOR109W] | 22345606
PI 4-P phosphatase (1-18:1, 2-18:1), cytoplasm | H2O + 1-phosphatidyl-1D-myo-inositol 4-phosphate (1-18:1, 2-18:1) → 2 H+ + phosphate + 1-phosphatidyl-1D-myo-inositol (1-18:1, 2-18:1) | cytoplasm | 3.1.3.-, 3.1.3.36 | INP52 [YNL106C] or INP53 [YOR109W] | 22345606
PI 4,5-P2 phosphatase (1-16:0, 2-16:1), ER membrane | H2O + 1-phosphatidyl-1D-myo-inositol 4,5-bisphosphate (1-16:0, 2-16:1) → 2 H+ + phosphate + 1-phosphatidyl-1D-myo-inositol 4-phosphate (1-16:0, 2-16:1) | endoplasmic reticulum membrane | 3.1.3.36 | INP54 [YOL065C] | 22345606
PI 4-P phosphatase (1-16:0, 2-16:1), ER membrane | H2O + 1-phosphatidyl-1D-myo-inositol 4-phosphate (1-16:0, 2-16:1) → 2 H+ + phosphate + 1-phosphatidyl-1D-myo-inositol (1-16:0, 2-16:1) | endoplasmic reticulum membrane | 3.1.3.- | SAC1 [YKL212W] | 22345606
PI 4,5-P2 phosphatase (1-16:1, 2-16:1), ER membrane | H2O + 1-phosphatidyl-1D-myo-inositol 4,5-bisphosphate (1-16:1, 2-16:1) → 2 H+ + phosphate + 1-phosphatidyl-1D-myo-inositol 4-phosphate (1-16:1, 2-16:1) | endoplasmic reticulum membrane | 3.1.3.36 | INP54 [YOL065C] | 22345606
PI 4-P phosphatase (1-16:1, 2-16:1), ER membrane | H2O + 1-phosphatidyl-1D-myo-inositol 4-phosphate (1-16:1, 2-16:1) → 2 H+ + phosphate + 1-phosphatidyl-1D-myo-inositol (1-16:1, 2-16:1) | endoplasmic reticulum membrane | 3.1.3.- | SAC1 [YKL212W] | 22345606
PI 4,5-P2 phosphatase (1-18:0, 2-16:1), ER membrane | H2O + 1-phosphatidyl-1D-myo-inositol 4,5-bisphosphate (1-18:0, 2-16:1) → 2 H+ + phosphate + 1-phosphatidyl-1D-myo-inositol 4-phosphate (1-18:0, 2-16:1) | endoplasmic reticulum membrane | 3.1.3.36 | INP54 [YOL065C] | 22345606
PI 4-P phosphatase (1-18:0, 2-16:1), ER membrane | H2O + 1-phosphatidyl-1D-myo-inositol 4-phosphate (1-18:0, 2-16:1) → 2 H+ + phosphate + 1-phosphatidyl-1D-myo-inositol (1-18:0, 2-16:1) | endoplasmic reticulum membrane | 3.1.3.- | SAC1 [YKL212W] | 22345606
PI 4,5-P2 phosphatase (1-18:1, 2-16:1), ER membrane | H2O + 1-phosphatidyl-1D-myo-inositol 4,5-bisphosphate (1-18:1, 2-16:1) → 2 H+ + phosphate + 1-phosphatidyl-1D-myo-inositol 4-phosphate (1-18:1, 2-16:1) | endoplasmic reticulum membrane | 3.1.3.36 | INP54 [YOL065C] | 22345606
PI 4-P phosphatase (1-18:1, 2-16:1), ER membrane | H2O + 1-phosphatidyl-1D-myo-inositol 4-phosphate (1-18:1, 2-16:1) → 2 H+ + phosphate + 1-phosphatidyl-1D-myo-inositol (1-18:1, 2-16:1) | endoplasmic reticulum membrane | 3.1.3.- | SAC1 [YKL212W] | 22345606
PI 4,5-P2 phosphatase (1-16:0, 2-18:1), ER membrane | H2O + 1-phosphatidyl-1D-myo-inositol 4,5-bisphosphate (1-16:0, 2-18:1) → 2 H+ + phosphate + 1-phosphatidyl-1D-myo-inositol 4-phosphate (1-16:0, 2-18:1) | endoplasmic reticulum membrane | 3.1.3.36 | INP54 [YOL065C] | 22345606
PI 4-P phosphatase (1-16:0, 2-18:1), ER membrane | H2O + 1-phosphatidyl-1D-myo-inositol 4-phosphate (1-16:0, 2-18:1) → 2 H+ + phosphate + 1-phosphatidyl-1D-myo-inositol (1-16:0, 2-18:1) | endoplasmic reticulum membrane | 3.1.3.- | SAC1 [YKL212W] | 22345606
PI 4,5-P2 phosphatase (1-16:1, 2-18:1), ER membrane | H2O + 1-phosphatidyl-1D-myo-inositol 4,5-bisphosphate (1-16:1, 2-18:1) → 2 H+ + phosphate + 1-phosphatidyl-1D-myo-inositol 4-phosphate (1-16:1, 2-18:1) | endoplasmic reticulum membrane | 3.1.3.36 | INP54 [YOL065C] | 22345606
PI 4-P phosphatase (1-16:1, 2-18:1), ER membrane | H2O + 1-phosphatidyl-1D-myo-inositol 4-phosphate (1-16:1, 2-18:1) → 2 H+ + phosphate + 1-phosphatidyl-1D-myo-inositol (1-16:1, 2-18:1) | endoplasmic reticulum membrane | 3.1.3.- | SAC1 [YKL212W] | 22345606
PI 4,5-P2 phosphatase (1-18:0, 2-18:1), ER membrane | H2O + 1-phosphatidyl-1D-myo-inositol 4,5-bisphosphate (1-18:0, 2-18:1) → 2 H+ + phosphate + 1-phosphatidyl-1D-myo-inositol 4-phosphate (1-18:0, 2-18:1) | endoplasmic reticulum membrane | 3.1.3.36 | INP54 [YOL065C] | 22345606
PI 4-P phosphatase (1-18:0, 2-18:1), ER membrane | H2O + 1-phosphatidyl-1D-myo-inositol 4-phosphate (1-18:0, 2-18:1) → 2 H+ + phosphate + 1-phosphatidyl-1D-myo-inositol (1-18:0, 2-18:1) | endoplasmic reticulum membrane | 3.1.3.- | SAC1 [YKL212W] | 22345606
PI 4,5-P2 phosphatase (1-18:1, 2-18:1), ER membrane | H2O + 1-phosphatidyl-1D-myo-inositol 4,5-bisphosphate (1-18:1, 2-18:1) → 2 H+ + phosphate + 1-phosphatidyl-1D-myo-inositol 4-phosphate (1-18:1, 2-18:1) | endoplasmic reticulum membrane | 3.1.3.36 | INP54 [YOL065C] | 22345606
PI 4-P phosphatase (1-18:1, 2-18:1), ER membrane | H2O + 1-phosphatidyl-1D-myo-inositol 4-phosphate (1-18:1, 2-18:1) → 2 H+ + phosphate + 1-phosphatidyl-1D-myo-inositol (1-18:1, 2-18:1) | endoplasmic reticulum membrane | 3.1.3.- | SAC1 [YKL212W] | 22345606

Subsystem: Inositol phosphate metabolism